Pantothenate and CoA biosynthesis in an organism or community that the file does not name
Subsystem of 1496.5105.PATRIC.KEGGprot.bhi (csbl/cdifficile_diet_interactions), a genome-scale metabolic model of an organism or community that the file does not name. It holds 13 reactions and 13 genes.
The model file names no subsystems; reactions are grouped by the subsystem or pathway that their identifiers have in BiGG, VMH, KEGG or MetaCyc, so a group may be only a fragment of its pathway.
The model names genes by KEGG entries, such as cdc:CD196_3256. These are probably homologs, not this organism's own genes.

1. CoA:apo-[acyl-carrier-protein] pantetheinephosphotransferase, EC 2.7.8.-, 2.7.8.7
   apo-ACP + CoA ⇌ ACP + Adenosine 3-5-bisphosphate  (cytosol)
   Genes: cdc:CD196_3256 or ahg:AHOG_18560

2. Acetolactate Synthase, EC 2.2.1.6
   2 Pyruvate + H+ → CO2 + ALCTT  (cytosol)
   Genes: cdf:CD630_15660

3. 2,3-Dihydroxy-3-Methylbutanoate:Nadp+ Oxidoreductase (Isomerizing), EC 1.1.1.86
   ALCTT + NADPH + H+ ⇌ 2,3-Dihydroxy-isovalerate + NADP  (cytosol)
   Genes: cdf:CD630_15650

4. 2,3-Dihydroxy-3-methylbutanoate hydro-lyase, EC 4.2.1.9
   2,3-Dihydroxy-isovalerate → H2O + 3-Methyl-2-oxobutanoate  (cytosol)
   Genes: cdf:CD630_20140

5. 3-CH3-2-OXOBUTANOATE-OH-CH3-XFER-RXN, EC 2.1.2.11
   H2O + 3-Methyl-2-oxobutanoate + 5-10-Methylenetetrahydrofolate ⇌ Tetrahydrofolate + 2-Dehydropantoate  (cytosol)
   Genes: cdf:CD630_15130

6. (R)-Pantoate:NADP+ 2-oxidoreductase, EC 1.1.1.169
   NADP + Pantoate ⇌ 2-Dehydropantoate + NADPH + H+  (cytosol)
   Genes: cdf:CD630_01880

7. ATP:pantothenate 4'-phosphotransferase, EC 2.7.1.33, 2.7.1.34
   Pantetheine + ATP ⇌ Phosphopantetheine + ADP + H+  (cytosol)
   Genes: cdc:CD196_3346

8. Pantetheine-Phosphate Adenylyltransferase, EC 2.7.7.3
   Phosphopantetheine + ATP → PPi + Dephospho-CoA  (cytosol)
   Genes: cdf:CD630_25580

9. Dephospho-Coa Kinase, EC 2.7.1.24
   ATP + Dephospho-CoA → ADP + CoA + H+  (cytosol)
   Genes: cdf:CD630_11290 or svi:Svir_25920

10. ATP:pantothenate 4'-phosphotransferase, EC 2.7.1.33
   ATP + PAN ⇌ 4-phosphopantothenate + ADP + H+  (cytosol)
   Genes: cdc:CD196_3346

11. (R)-4'-Phosphopantothenate:L-Cysteine Ligase, EC 6.3.2.5
   4-phosphopantothenate + CTP + L-Cysteine → PPi + CMP + 2 H+ + (R)-4'-Phosphopantothenoyl-L-cysteine  (cytosol)
   Genes: gac:GACE_1883 or cdf:CD630_25870

12. ATP:pantothenate 4'-phosphotransferase, EC 2.7.1.33
   N-Pantothenoylcysteine + ATP ⇌ (R)-4'-Phosphopantothenoyl-L-cysteine + ADP + H+  (cytosol)
   Genes: cdc:CD196_3346

13. N-[(R)-4'-Phosphopantothenoyl]-L-cysteine carboxy-lyase, EC 4.1.1.36
   (R)-4'-Phosphopantothenoyl-L-cysteine + H+ → CO2 + Phosphopantetheine  (cytosol)
   Genes: gac:GACE_1883 or cdf:CD630_25870

Genes: cdc:CD196_3256, ahg:AHOG_18560, cdf:CD630_15650, cdf:CD630_25580, cdf:CD630_20140, cdf:CD630_15660, cdf:CD630_01880, cdf:CD630_11290, svi:Svir_25920, cdc:CD196_3346, gac:GACE_1883, cdf:CD630_25870, cdf:CD630_15130